A KEGG organism pathway
Organism: Enterobacter kobei ENHKU01 (Prokaryotes > Bacteria > Enterobacteria > Enterobacter)
Derived from the reference map by orthology, which does not show that the pathway is active here.
Only part of this genome's gene assignments is listed here. (part 2 of 2)

Further reactions
- Succinate semialdehyde <=> Succinate. Succinate semialdehyde + NADP+ + H2O <=> Succinate + NADPH + H+ (R00714, EC 1.2.1.16, 1.2.1.79). Catalysed by succinate-semialdehyde dehydrogenase / glutarate-semialdehyde dehydrogenase: ECENHK_03050, ECENHK_19915; succinate-semialdehyde dehydrogenase: ECENHK_11030.
- (S)-3-Hydroxybutanoyl-CoA <=> Acetoacetyl-CoA. (S)-3-Hydroxybutanoyl-CoA + NADP+ <=> Acetoacetyl-CoA + NADPH + H+ (R01976, EC 1.1.1.157). Catalysed by 3-hydroxybutyryl-CoA dehydrogenase: ECENHK_10340.
- L-Glutamate <=> L-Glutamine. 2 L-Glutamate + NADP+ <=> L-Glutamine + 2-Oxoglutarate + NADPH + H+ (R00114, EC 1.4.1.13). Catalysed by glutamate synthase (NADPH) large chain: gltB; glutamate synthase (NADPH) small chain: gltD.
- 2-Oxoglutarate <=> Succinyl-CoA. 2-Oxoglutarate + CoA + NAD+ <=> Succinyl-CoA + CO2 + NADH + H+ (R08549, EC 1.2.1.105). Catalysed by 2-oxoglutarate dehydrogenase E1 component: sucA (ECENHK_06615); dihydrolipoyl dehydrogenase: ECENHK_03980; 2-oxoglutarate dehydrogenase E2 component (dihydrolipoamide succinyltransferase): ECENHK_06620.
- 4-Aminobutanoate <=> Succinate semialdehyde. 4-Aminobutanoate + 2-Oxoglutarate <=> Succinate semialdehyde + L-Glutamate (R01648, EC 2.6.1.19). Catalysed by 4-aminobutyrate aminotransferase: ECENHK_01450, ECENHK_09920; 4-aminobutyrate aminotransferase / (S)-3-amino-2-methylpropionate transaminase / 5-aminovalerate transaminase: ECENHK_14340.
- L-Glutamyl-tRNA(Glu) <=> (S)-4-Amino-5-oxopentanoate. L-Glutamyl-tRNA(Glu) + NADPH + H+ <=> (S)-4-Amino-5-oxopentanoate + tRNA(Glu) + NADP+ (R04109, EC 1.2.1.70). Catalysed by glutamyl-tRNA reductase: hemA (ECENHK_12990).
- (S)-4-Amino-5-oxopentanoate <=> 5-Aminolevulinate. 5-Aminolevulinate <=> (S)-4-Amino-5-oxopentanoate (R02272, EC 5.4.3.8). Catalysed by glutamate-1-semialdehyde 2,1-aminomutase: ECENHK_04225.
- 5-Aminolevulinate <=> Porphobilinogen. 2 5-Aminolevulinate <=> Porphobilinogen + 2 H2O (R00036, EC 4.2.1.24). Catalysed by porphobilinogen synthase: ECENHK_04820.
- Porphobilinogen <=> Hydroxymethylbilane. 4 Porphobilinogen + H2O <=> Hydroxymethylbilane + 4 Ammonia (R00084, EC 2.5.1.61). Catalysed by hydroxymethylbilane synthase: hemC (ECENHK_21345).
- Hydroxymethylbilane <=> Uroporphyrinogen III. Hydroxymethylbilane <=> Uroporphyrinogen III + H2O (R03165, EC 4.2.1.75). Catalysed by uroporphyrinogen-III synthase: hemD (ECENHK_21350).
- Uroporphyrinogen III <=> Precorrin 2. 2 S-Adenosyl-L-methionine + Uroporphyrinogen III <=> 2 S-Adenosyl-L-homocysteine + Precorrin 2 (R03194, EC 2.1.1.107). Catalysed by uroporphyrin-III C-methyltransferase / precorrin-2 dehydrogenase / sirohydrochlorin ferrochelatase: ECENHK_17745, cysG (ECENHK_20600); uroporphyrin-III C-methyltransferase: ECENHK_21355.
- Precorrin 2 <=> Sirohydrochlorin. Precorrin 2 + NAD+ <=> Sirohydrochlorin + NADH + H+ (R03947, EC 1.3.1.76). Catalysed by uroporphyrin-III C-methyltransferase / precorrin-2 dehydrogenase / sirohydrochlorin ferrochelatase: ECENHK_17745, cysG.
- Isocitrate <=> Glyoxylate. Isocitrate <=> Succinate + Glyoxylate (R00479, EC 4.1.3.1). Catalysed by isocitrate/methylisocitrate lyase: ECENHK_01275.
- 3-Phospho-D-glycerate <=> 3-Phosphonooxypyruvate. 3-Phospho-D-glycerate + NAD+ <=> 3-Phosphonooxypyruvate + NADH + H+ (R01513, EC 1.1.1.95). Catalysed by D-3-phosphoglycerate dehydrogenase / 2-oxoglutarate reductase: ECENHK_02725, ECENHK_18355.
- Glycerone phosphate <=> Methylglyoxal. Glycerone phosphate <=> Methylglyoxal + Orthophosphate (R01016, EC 4.2.3.3). Catalysed by methylglyoxal synthase: mgsA (ECENHK_07870).
- D-Ribose 5-phosphate <=> 5-Phospho-alpha-D-ribose 1-diphosphate. ATP + D-Ribose 5-phosphate <=> AMP + 5-Phospho-alpha-D-ribose 1-diphosphate (R01049, EC 2.7.6.1). Catalysed by ribose-phosphate pyrophosphokinase: ECENHK_13005.
- L-Lysine <=> N6-Hydroxy-L-lysine. L-Lysine + Oxygen + NADPH + H+ <=> N6-Hydroxy-L-lysine + NADP+ + H2O (R00448, EC 1.14.13.59). Catalysed by lysine N6-hydroxylase: ECENHK_14315.
- N6-Hydroxy-L-lysine <=> N6-Acetyl-N6-hydroxy-L-lysine. Acetyl-CoA + N6-Hydroxy-L-lysine <=> CoA + N6-Acetyl-N6-hydroxy-L-lysine (R03168, EC 2.3.1.102). Catalysed by acetyl CoA:N6-hydroxylysine acetyl transferase: ECENHK_14305.
- N6-Acetyl-N6-hydroxy-L-lysine <=> N2-Citryl-N6-acetyl-N6-hydroxy-L-lysine. Citrate + N6-Acetyl-N6-hydroxy-L-lysine + ATP <=> N2-Citryl-N6-acetyl-N6-hydroxy-L-lysine + AMP + Diphosphate (R10090, EC 6.3.2.38). Catalysed by N2-citryl-N6-acetyl-N6-hydroxylysine synthase: ECENHK_14300.
- N2-Citryl-N6-acetyl-N6-hydroxy-L-lysine <=> Aerobactin. N2-Citryl-N6-acetyl-N6-hydroxy-L-lysine + N6-Acetyl-N6-hydroxy-L-lysine + ATP <=> Aerobactin + AMP + Diphosphate (R10091, EC 6.3.2.39). Catalysed by aerobactin synthase: ECENHK_14310.
- L-Serine <=> O-Acetyl-L-serine. L-Serine + Acetyl-CoA <=> O-Acetyl-L-serine + CoA (R00586, EC 2.3.1.30). Catalysed by serine O-acetyltransferase: cysE (ECENHK_00835).
- Hydrogen sulfide + O-Acetyl-L-serine <=> Acetate + L-Cysteine. O-Acetyl-L-serine + Hydrogen sulfide <=> L-Cysteine + Acetate (R00897, EC 2.5.1.47). Catalysed by cysteine synthase: ECENHK_05200, ECENHK_16030.
- L-Serine <=> 5,10-Methylenetetrahydromethanopterin. L-Serine + 5,6,7,8-Tetrahydromethanopterin <=> 5,10-Methylenetetrahydromethanopterin + Glycine + H2O (R09099, EC 2.1.2.1). Catalysed by glycine hydroxymethyltransferase: glyA.
- 2-Phospho-D-glycerate <=> 3-Phospho-D-glycerate (R01518, EC 5.4.2.11, 5.4.2.12). Catalysed by 2,3-bisphosphoglycerate-dependent phosphoglycerate mutase: gpmA (ECENHK_06730); 2,3-bisphosphoglycerate-independent phosphoglycerate mutase: ECENHK_00810; 2,3-bisphosphoglycerate-dependent phosphoglycerate mutase: ECENHK_03435.
- alpha-D-Glucose 6-phosphate <=> beta-D-Fructose 6-phosphate (R02740, EC 5.3.1.9). Catalysed by glucose-6-phosphate isomerase: pgi.
- 4-Hydroxybenzoate <=> Phenol. 4-Hydroxybenzoate <=> Phenol + CO2 (R01238, EC 4.1.1.61). Catalysed by vanillate/4-hydroxybenzoate decarboxylase subunit C: ECENHK_17655; flavin prenyltransferase: ECENHK_15635, ECENHK_17660; vanillate/4-hydroxybenzoate decarboxylase subunit D: ECENHK_17650.
- Formate <=> CO2. Formate + NAD+ <=> H+ + CO2 + NADH (R00519, EC 1.17.1.9). Catalysed by formate dehydrogenase major subunit: ECENHK_21845, ECENHK_21850; formate dehydrogenase iron-sulfur subunit: ECENHK_21855; formate dehydrogenase subunit gamma: ECENHK_21860.
- S-(Hydroxymethyl)glutathione <=> S-Formylglutathione. S-(Hydroxymethyl)glutathione + NAD+ <=> S-Formylglutathione + NADH + H+ (R06983, EC 1.1.1.284). Catalysed by S-(hydroxymethyl)glutathione dehydrogenase / alcohol dehydrogenase: ECENHK_10740.
- S-Formylglutathione <=> Formate. S-Formylglutathione + H2O <=> Formate + Glutathione (R00527, EC 3.1.2.12). Catalysed by S-formylglutathione hydrolase: ECENHK_15065.
- D-Gluconic acid <=> 6-Phospho-D-gluconate. ATP + D-Gluconic acid <=> ADP + 6-Phospho-D-gluconate (R01737, EC 2.7.1.12). Catalysed by gluconokinase: gntK (ECENHK_01550).
- D-Gluconic acid <=> 2-Keto-D-gluconic acid. D-Gluconic acid + NADP+ <=> 2-Keto-D-gluconic acid + NADPH + H+ (R01739, EC 1.1.1.215). Catalysed by glyoxylate/hydroxypyruvate/2-ketogluconate reductase: ECENHK_01035.
- 2-Dehydro-3-deoxy-D-gluconate <=> (4S)-4,6-Dihydroxy-2,5-dioxohexanoate. 2-Dehydro-3-deoxy-D-gluconate + NAD+ <=> (4S)-4,6-Dihydroxy-2,5-dioxohexanoate + NADH + H+ (R01542, EC 1.1.1.127). Catalysed by 2-dehydro-3-deoxy-D-gluconate 5-dehydrogenase: ECENHK_18070.
- L-Aspartate 4-semialdehyde <=> (2S,4S)-4-Hydroxy-2,3,4,5-tetrahydrodipicolinate. L-Aspartate 4-semialdehyde + Pyruvate <=> (2S,4S)-4-Hydroxy-2,3,4,5-tetrahydrodipicolinate + H2O (R10147, EC 4.3.3.7). Catalysed by 4-hydroxy-tetrahydrodipicolinate synthase: ECENHK_16185, ECENHK_19200.
- L-2,4-Diaminobutanoate <=> 1,3-Diaminopropane. L-2,4-Diaminobutanoate <=> 1,3-Diaminopropane + CO2 (R07650, EC 4.1.1.86). Catalysed by L-2,4-diaminobutyrate decarboxylase: ECENHK_14865.
- 2-Oxohept-3-enedioate <=> 2,4-Dihydroxyhept-2-enedioate. 2-Oxohept-3-enedioate + H2O <=> 2,4-Dihydroxyhept-2-enedioate (R04132, EC 4.2.1.-). Catalysed by 2-oxo-hept-3-ene-1,7-dioate hydratase: ECENHK_03115.
- 3-Hydroxypimeloyl-CoA <=> 3-Oxopimeloyl-CoA. 3-Hydroxypimeloyl-CoA + NAD+ <=> 3-Oxopimeloyl-CoA + NADH + H+ (R05305, EC 1.1.1.35). Catalysed by 3-hydroxyacyl-CoA dehydrogenase / enoyl-CoA hydratase / 3-hydroxybutyryl-CoA epimerase: fadJ; 3-hydroxyacyl-CoA dehydrogenase / enoyl-CoA hydratase / 3-hydroxybutyryl-CoA epimerase / enoyl-CoA isomerase: fadB.
- 3-Oxopimeloyl-CoA <=> Glutaryl-CoA. 3-Oxopimeloyl-CoA + CoA <=> Glutaryl-CoA + Acetyl-CoA (R05586, EC 2.3.1.16). Catalysed by acetyl-CoA acyltransferase: fadI, fadA.
- 5-Hydroxyisourate <=> 5-Hydroxy-2-oxo-4-ureido-2,5-dihydro-1H-imidazole-5-carboxylate. 5-Hydroxyisourate + H2O <=> 5-Hydroxy-2-oxo-4-ureido-2,5-dihydro-1H-imidazole-5-carboxylate (R06601, EC 3.5.2.17). Catalysed by 5-hydroxyisourate hydrolase: ECENHK_00525, ECENHK_08005.
- 5-Hydroxy-2-oxo-4-ureido-2,5-dihydro-1H-imidazole-5-carboxylate <=> (S)-Allantoin. 5-Hydroxy-2-oxo-4-ureido-2,5-dihydro-1H-imidazole-5-carboxylate <=> (S)-Allantoin + CO2 (R06604, EC 4.1.1.97). Catalysed by 2-oxo-4-hydroxy-4-carboxy-5-ureidoimidazoline decarboxylase: ECENHK_08000.
- (S)-Allantoin <=> Allantoate. (S)-Allantoin + H2O <=> Allantoate (R02425, EC 3.5.2.5). Catalysed by allantoinase: ECENHK_08030.
- Urea <=> HCO3- + Ammonia. Urea + 2 H2O <=> HCO3- + 2 Ammonia (R13420, EC 3.5.1.5). Catalysed by urease subunit alpha: ureC (ECENHK_19055); urease subunit beta: ureB (ECENHK_19050); urease subunit gamma: ureA (ECENHK_19045).
- Ammonia <=> L-Glutamine. ATP + L-Glutamate + Ammonia <=> ADP + Orthophosphate + L-Glutamine (R00253, EC 6.3.1.2). Catalysed by glutamine synthetase: glnA (ECENHK_21975).
- (S)-Allantoin <=> (R)(-)-Allantoin (R03925, EC 5.1.99.3). Catalysed by allantoin racemase: ECENHK_08025.
- Urate <=> 5-Hydroxyisourate. Urate + NADH + H+ + Oxygen <=> 5-Hydroxyisourate + NAD+ + H2O (R09514, EC 1.14.13.113). Catalysed by FAD-dependent urate hydroxylase: ECENHK_07995.
- Dimethyl sulfide <=> Dimethyl sulfoxide. Dimethyl sulfide + Menaquinone + H2O <=> Dimethyl sulfoxide + Menaquinol (R09501, EC 1.8.5.3). Catalysed by anaerobic dimethyl sulfoxide reductase subunit A: ECENHK_07580; anaerobic dimethyl sulfoxide reductase subunit B: ECENHK_07585; anaerobic dimethyl sulfoxide reductase subunit C: ECENHK_07590.
- 3'-Phosphoadenylyl sulfate <=> Adenylyl sulfate. 3'-Phosphoadenylyl sulfate + H2O <=> Adenylyl sulfate + Orthophosphate (R00508, EC 3.1.3.7). Catalysed by 3'(2'), 5'-bisphosphate nucleotidase: ECENHK_02260.
- O-Succinyl-L-homoserine + Hydrogen sulfide <=> L-Homocysteine + Succinate (R01288, EC 2.5.1.48). Catalysed by cystathionine gamma-synthase: ECENHK_21605.
- Thiosulfate <=> Sulfite. Thiosulfate + Cyanide ion <=> Sulfite + Thiocyanate (R01931, EC 2.8.1.1). Catalysed by thiosulfate/3-mercaptopyruvate sulfurtransferase: sseA (ECENHK_16490); thiosulfate sulfurtransferase: glpE (ECENHK_20790).
- Carbamoyl phosphate <=> Ammonia + CO2. ATP + Ammonia + HCO3- <=> ADP + Carbamoyl phosphate + H2O (R00150, EC 2.7.2.2). Catalysed by carbamate kinase: ECENHK_02560, ECENHK_17245.
- D-Glucose 1-phosphate <=> UDP-glucose. UTP + D-Glucose 1-phosphate <=> Diphosphate + UDP-glucose (R00289, EC 2.7.7.9). Catalysed by UTP--glucose-1-phosphate uridylyltransferase: ECENHK_12825, ECENHK_14630.
- UDP-glucose <=> UDP-glucuronate. UDP-glucose + H2O + 2 NAD+ <=> UDP-glucuronate + 2 NADH + 2 H+ (R00286, EC 1.1.1.22). Catalysed by UDPglucose 6-dehydrogenase: ECENHK_14550.
- O-Phospho-L-serine <=> L-Serine. O-Phospho-L-serine + H2O <=> L-Serine + Orthophosphate (R00582, EC 3.1.3.3). Catalysed by phosphoserine phosphatase: serB (ECENHK_03390).
- (R)-Lactate <=> Pyruvate. (R)-Lactate + NAD+ <=> Pyruvate + NADH + H+ (R00704, EC 1.1.1.28). Catalysed by D-lactate dehydrogenase (quinone): ECENHK_14965; D-lactate dehydrogenase: ECENHK_10255.
- Ethanol <=> Acetaldehyde. Ethanol + NADP+ <=> Acetaldehyde + NADPH + H+ (R00746, EC 1.1.1.2). Catalysed by alcohol/geraniol dehydrogenase (NADP+): ECENHK_19800.
- Ethanol <=> Acetaldehyde. Ethanol + NAD+ <=> Acetaldehyde + NADH + H+ (R00754, EC 1.1.1.1). Catalysed by alcohol dehydrogenase: ECENHK_05880; S-(hydroxymethyl)glutathione dehydrogenase / alcohol dehydrogenase: ECENHK_10740; acetaldehyde dehydrogenase / alcohol dehydrogenase: ECENHK_12810; alcohol dehydrogenase, propanol-preferring: ECENHK_11405.
- D-Fructose 1-phosphate <=> Glycerone phosphate. D-Fructose 1-phosphate <=> Glycerone phosphate + D-Glyceraldehyde (R02568, EC 4.1.2.13). Catalysed by fructose-bisphosphate aldolase, class II: ECENHK_18385; fructose-bisphosphate aldolase, class I: ECENHK_14810.
- D-Glucose 1-phosphate <=> alpha-D-Glucose. D-Glucose 1-phosphate + H2O <=> alpha-D-Glucose + Orthophosphate (R00947, EC 3.1.3.10). Catalysed by glucose-1-phosphatase: ECENHK_21920.
- alpha-D-Glucose <=> beta-D-Glucose (R01602, EC 5.1.3.3). Catalysed by aldose 1-epimerase: galM (ECENHK_06735).
- beta-D-Glucose <=> beta-D-Glucose 6-phosphate. ATP + beta-D-Glucose <=> ADP + beta-D-Glucose 6-phosphate (R01600, EC 2.7.1.2). Catalysed by glucokinase: glk (ECENHK_15920).
- alpha-D-Glucose <=> alpha-D-Glucose 6-phosphate. ATP + alpha-D-Glucose <=> ADP + alpha-D-Glucose 6-phosphate (R01786, EC 2.7.1.2). Catalysed by glucokinase: glk.
- D-Glucose 1-phosphate <=> alpha-D-Glucose 6-phosphate (R00959, EC 5.4.2.2). Catalysed by phosphoglucomutase: ECENHK_06500.
- Butanal <=> Butanoyl-CoA. Butanal + CoA + NAD+ <=> Butanoyl-CoA + NADH + H+ (R01172, EC 1.2.1.10). Catalysed by acetaldehyde dehydrogenase / alcohol dehydrogenase: ECENHK_12810.
- myo-Inositol <=> 2,4,6/3,5-Pentahydroxycyclohexanone. myo-Inositol + NAD+ <=> 2,4,6/3,5-Pentahydroxycyclohexanone + NADH + H+ (R01183, EC 1.1.1.18). Catalysed by myo-inositol 2-dehydrogenase / D-chiro-inositol 1-dehydrogenase: ECENHK_16345.
- 2,4,6/3,5-Pentahydroxycyclohexanone <=> 3D-3,5/4-Trihydroxycyclohexane-1,2-dione. 2,4,6/3,5-Pentahydroxycyclohexanone <=> 3D-3,5/4-Trihydroxycyclohexane-1,2-dione + H2O (R02782, EC 4.2.1.44). Catalysed by inosose dehydratase: ECENHK_16315.
- 3D-3,5/4-Trihydroxycyclohexane-1,2-dione <=> 5-Deoxy-D-glucuronate. 3D-3,5/4-Trihydroxycyclohexane-1,2-dione + H2O <=> 5-Deoxy-D-glucuronate (R08603, EC 3.7.1.22). Catalysed by 3D-(3,5/4)-trihydroxycyclohexane-1,2-dione acylhydrolase (decyclizing): ECENHK_16350.
- 5-Deoxy-D-glucuronate <=> 2-Deoxy-5-keto-D-gluconic acid (R08503, EC 5.3.1.30). Catalysed by 5-deoxy-glucuronate isomerase: ECENHK_16310.
- 2-Deoxy-5-keto-D-gluconic acid <=> 2-Deoxy-5-keto-D-gluconic acid 6-phosphate. 2-Deoxy-5-keto-D-gluconic acid + ATP <=> 2-Deoxy-5-keto-D-gluconic acid 6-phosphate + ADP (R05661, EC 2.7.1.92). Catalysed by 5-dehydro-2-deoxygluconokinase: ECENHK_16320.
- Benzoyl phosphate <=> Benzoate. Benzoyl phosphate + H2O <=> Benzoate + Orthophosphate (R01421, EC 3.6.1.7). Catalysed by acylphosphatase: ECENHK_07905.
- D-Glucuronate <=> D-Fructuronate (R01482, EC 5.3.1.12). Catalysed by glucuronate isomerase: ECENHK_19285.
- Pyridoxine <=> Pyridoxal. Pyridoxine + NADP+ <=> Pyridoxal + NADPH + H+ (R01708, EC 1.1.1.65). Catalysed by pyridoxine 4-dehydrogenase: ECENHK_09845.
- Pyridoxamine <=> Pyridoxal. Pyridoxamine + H2O + Oxygen <=> Pyridoxal + Ammonia + Hydrogen peroxide (R01710, EC 1.4.3.5). Catalysed by pyridoxamine 5'-phosphate oxidase: ECENHK_09625.
- Pyridoxine <=> Pyridoxal. Pyridoxine + Oxygen <=> Pyridoxal + Hydrogen peroxide (R01711, EC 1.4.3.5). Catalysed by pyridoxamine 5'-phosphate oxidase: ECENHK_09625.
- L-Homoserine <=> O-Phospho-L-homoserine. ATP + L-Homoserine <=> ADP + O-Phospho-L-homoserine (R01771, EC 2.7.1.39). Catalysed by homoserine kinase: ECENHK_03480.
- O-Phospho-L-homoserine <=> L-Threonine. O-Phospho-L-homoserine + H2O <=> L-Threonine + Orthophosphate (R01466, EC 4.2.3.1). Catalysed by threonine synthase: ECENHK_03485.
- L-Threonine <=> Glycine. L-Threonine <=> Glycine + Acetaldehyde (R00751, EC 4.1.2.48). Catalysed by threonine aldolase: ECENHK_07455.
- L-Homoserine <=> L-Aspartate 4-semialdehyde. L-Homoserine + NAD+ <=> L-Aspartate 4-semialdehyde + NADH + H+ (R01773, EC 1.1.1.3). Catalysed by bifunctional aspartokinase / homoserine dehydrogenase 1: thrA.
- L-Homoserine <=> L-Aspartate 4-semialdehyde. L-Homoserine + NADP+ <=> L-Aspartate 4-semialdehyde + NADPH + H+ (R01775, EC 1.1.1.3). Catalysed by bifunctional aspartokinase / homoserine dehydrogenase 1: thrA.
- L-Homoserine <=> O-Succinyl-L-homoserine. Succinyl-CoA + L-Homoserine <=> CoA + O-Succinyl-L-homoserine (R01777, EC 2.3.1.46). Catalysed by homoserine O-succinyltransferase/O-acetyltransferase: ECENHK_01265.
- Pectin <=> Pectate. Pectin + n H2O <=> n Methanol + Pectate (R02362, EC 3.1.1.11). Catalysed by pectinesterase: ECENHK_06795.
- L-Rhamnose <=> L-Rhamnulose (R02437, EC 5.3.1.14). Catalysed by L-rhamnose isomerase: ECENHK_21780.
- L-Rhamnulose <=> L-Rhamnulose 1-phosphate. ATP + L-Rhamnulose <=> ADP + L-Rhamnulose 1-phosphate (R03014, EC 2.7.1.5). Catalysed by rhamnulokinase: rhaB (ECENHK_21775).
- L-Rhamnulose 1-phosphate <=> (S)-Lactaldehyde + Glycerone phosphate. L-Rhamnulose 1-phosphate <=> Glycerone phosphate + (S)-Lactaldehyde (R02263, EC 4.1.2.19). Catalysed by rhamnulose-1-phosphate aldolase: ECENHK_21785.
- D-Mannonate <=> D-Fructuronate. D-Mannonate + NAD+ <=> D-Fructuronate + NADH + H+ (R02454, EC 1.1.1.57). Catalysed by fructuronate reductase: ECENHK_10200.
- 4-Hydroxyphenylacetate <=> 3,4-Dihydroxyphenylacetate. 4-Hydroxyphenylacetate + Oxygen + NADH + H+ <=> 3,4-Dihydroxyphenylacetate + NAD+ + H2O (R02698, EC 1.14.14.9). Catalysed by 4-hydroxyphenylacetate 3-monooxygenase: ECENHK_03095; flavin reductase (NADH): ECENHK_03090.
- N-Succinyl-LL-2,6-diaminoheptanedioate <=> LL-2,6-Diaminoheptanedioate. N-Succinyl-LL-2,6-diaminoheptanedioate + H2O <=> Succinate + LL-2,6-Diaminoheptanedioate (R02734, EC 3.5.1.18). Catalysed by succinyl-diaminopimelate desuccinylase: ECENHK_16150.
- LL-2,6-Diaminoheptanedioate <=> meso-2,6-Diaminoheptanedioate (R02735, EC 5.1.1.7). Catalysed by diaminopimelate epimerase: ECENHK_21325.
- meso-2,6-Diaminoheptanedioate <=> L-Lysine. meso-2,6-Diaminoheptanedioate <=> L-Lysine + CO2 (R00451, EC 4.1.1.20). Catalysed by diaminopimelate decarboxylase: ECENHK_18045.
- Oxamate + Carbamoyl phosphate <=> Oxalureate. Carbamoyl phosphate + Oxamate <=> Orthophosphate + Oxalureate (R02937, EC 2.1.3.5). Catalysed by oxamate carbamoyltransferase: ECENHK_08040.
- D-Fructose <=> D-Fructose 1-phosphate. Protein N(pi)-phospho-L-histidine + D-Fructose <=> Protein histidine + D-Fructose 1-phosphate (R03232, EC 2.7.1.202). Catalysed by fructose PTS system EIIBC or EIIC component: ECENHK_02485, ECENHK_15095.
- 2-Carboxy-2,5-dihydro-5-oxofuran-2-acetate <=> 2-Oxo-2,3-dihydrofuran-5-acetate. 2-Carboxy-2,5-dihydro-5-oxofuran-2-acetate <=> 2-Oxo-2,3-dihydrofuran-5-acetate + CO2 (R03470, EC 4.1.1.44). Catalysed by 4-carboxymuconolactone decarboxylase: ECENHK_05875.
- Geraniol <=> Geranial. Geraniol + NADP+ <=> Geranial + NADPH + H+ (R03581, EC 1.1.1.183). Catalysed by alcohol/geraniol dehydrogenase (NADP+): ECENHK_19800.
- 7-Methyl-3-oxo-6-octenoyl-CoA <=> 5-Methylhex-4-enoyl-CoA + Acetyl-CoA. 7-Methyl-3-oxo-6-octenoyl-CoA + CoA <=> 5-Methylhex-4-enoyl-CoA + Acetyl-CoA (R08091, EC 2.3.1.16). Catalysed by acetyl-CoA acyltransferase: fadI, fadA.
- (2E)-5-Methylhexa-2,4-dienoyl-CoA <=> 3-Hydroxy-5-methylhex-4-enoyl-CoA. (2E)-5-Methylhexa-2,4-dienoyl-CoA + H2O <=> 3-Hydroxy-5-methylhex-4-enoyl-CoA (R08093, EC 4.2.1.17). Catalysed by enoyl-CoA hydratase: ECENHK_10330; 3-hydroxyacyl-CoA dehydrogenase / enoyl-CoA hydratase / 3-hydroxybutyryl-CoA epimerase: fadJ; 3-hydroxyacyl-CoA dehydrogenase / enoyl-CoA hydratase / 3-hydroxybutyryl-CoA epimerase / enoyl-CoA isomerase: fadB.
- 3-Hydroxy-5-methylhex-4-enoyl-CoA <=> 5-Methyl-3-oxo-4-hexenoyl-CoA. 3-Hydroxy-5-methylhex-4-enoyl-CoA + NAD+ <=> 5-Methyl-3-oxo-4-hexenoyl-CoA + NADH + H+ (R08094, EC 1.1.1.35). Catalysed by 3-hydroxyacyl-CoA dehydrogenase / enoyl-CoA hydratase / 3-hydroxybutyryl-CoA epimerase: fadJ; 3-hydroxyacyl-CoA dehydrogenase / enoyl-CoA hydratase / 3-hydroxybutyryl-CoA epimerase / enoyl-CoA isomerase: fadB.
- 5-Methyl-3-oxo-4-hexenoyl-CoA <=> 3-Methylcrotonyl-CoA. 5-Methyl-3-oxo-4-hexenoyl-CoA + CoA <=> 3-Methylcrotonyl-CoA + Acetyl-CoA (R08095, EC 2.3.1.16). Catalysed by acetyl-CoA acyltransferase: fadI, fadA.
- 4-Hydroxyphenylglyoxylate <=> 4-Hydroxybenzaldehyde. 4-Hydroxyphenylglyoxylate <=> 4-Hydroxybenzaldehyde + CO2 (R02672, EC 4.1.1.7). Catalysed by benzoylformate decarboxylase: ECENHK_05830.
- O-Phospho-L-serine <=> 3-Phosphonooxypyruvate. O-Phospho-L-serine + 2-Oxoglutarate <=> 3-Phosphonooxypyruvate + L-Glutamate (R04173, EC 2.6.1.52). Catalysed by phosphoserine aminotransferase: ECENHK_07630.
- 2,3,4,5-Tetrahydrodipicolinate <=> (2S,4S)-4-Hydroxy-2,3,4,5-tetrahydrodipicolinate. 2,3,4,5-Tetrahydrodipicolinate + NAD+ + H2O <=> (2S,4S)-4-Hydroxy-2,3,4,5-tetrahydrodipicolinate + NADH + H+ (R04198, EC 1.17.1.8). Catalysed by 4-hydroxy-tetrahydrodipicolinate reductase: ECENHK_03575.
- 2,3,4,5-Tetrahydrodipicolinate <=> (2S,4S)-4-Hydroxy-2,3,4,5-tetrahydrodipicolinate. 2,3,4,5-Tetrahydrodipicolinate + NADP+ + H2O <=> (2S,4S)-4-Hydroxy-2,3,4,5-tetrahydrodipicolinate + NADPH + H+ (R04199, EC 1.17.1.8). Catalysed by 4-hydroxy-tetrahydrodipicolinate reductase: ECENHK_03575.
- Protoanemonin <=> cis-Acetylacrylate. Protoanemonin + H2O <=> cis-Acetylacrylate (R05510, EC 3.1.1.45). Catalysed by carboxymethylenebutenolidase: ECENHK_21200.
- 2,3,4,5-Tetrahydrodipicolinate <=> N-Succinyl-2-L-amino-6-oxoheptanedioate. Succinyl-CoA + 2,3,4,5-Tetrahydrodipicolinate + H2O <=> CoA + N-Succinyl-2-L-amino-6-oxoheptanedioate (R04365, EC 2.3.1.117). Catalysed by 2,3,4,5-tetrahydropyridine-2,6-dicarboxylate N-succinyltransferase: dapD (ECENHK_04280).
- N-Succinyl-LL-2,6-diaminoheptanedioate <=> N-Succinyl-2-L-amino-6-oxoheptanedioate. N-Succinyl-LL-2,6-diaminoheptanedioate + 2-Oxoglutarate <=> N-Succinyl-2-L-amino-6-oxoheptanedioate + L-Glutamate (R04475, EC 2.6.1.17). Catalysed by acetylornithine/N-succinyldiaminopimelate aminotransferase: argD (ECENHK_20560).
- cis-4-Carboxymethylenebut-2-en-4-olide <=> 2-Maleylacetate. cis-4-Carboxymethylenebut-2-en-4-olide + H2O <=> 2-Maleylacetate (R03893, EC 3.1.1.45). Catalysed by carboxymethylenebutenolidase: ECENHK_21200.
- Chloroacetaldehyde <=> Chloroacetic acid. Chloroacetaldehyde + NAD+ + H2O <=> Chloroacetic acid + NADH + H+ (R05286, EC 1.2.1.3). Catalysed by aldehyde dehydrogenase (NAD+): ECENHK_03000.
- trans-3-Chloro-2-propene-1-ol <=> trans-3-Chloroallyl aldehyde. trans-3-Chloro-2-propene-1-ol + NAD+ <=> trans-3-Chloroallyl aldehyde + NADH + H+ (R05233, EC 1.1.1.1). Catalysed by alcohol dehydrogenase: ECENHK_05880; S-(hydroxymethyl)glutathione dehydrogenase / alcohol dehydrogenase: ECENHK_10740; acetaldehyde dehydrogenase / alcohol dehydrogenase: ECENHK_12810; alcohol dehydrogenase, propanol-preferring: ECENHK_11405.
- trans-3-Chloroallyl aldehyde <=> trans-3-Chloroacrylic acid. trans-3-Chloroallyl aldehyde + H2O <=> trans-3-Chloroacrylic acid + 2 H+ (R05237, EC 1.2.1.3). Catalysed by aldehyde dehydrogenase (NAD+): ECENHK_03000.
- cis-3-Chloro-2-propene-1-ol <=> cis-3-Chloroallyl aldehyde. cis-3-Chloro-2-propene-1-ol + NAD+ <=> cis-3-Chloroallyl aldehyde + NADH + H+ (R05234, EC 1.1.1.1). Catalysed by alcohol dehydrogenase: ECENHK_05880; S-(hydroxymethyl)glutathione dehydrogenase / alcohol dehydrogenase: ECENHK_10740; acetaldehyde dehydrogenase / alcohol dehydrogenase: ECENHK_12810; alcohol dehydrogenase, propanol-preferring: ECENHK_11405.
- cis-3-Chloroallyl aldehyde <=> cis-3-Chloroacrylic acid. cis-3-Chloroallyl aldehyde + H2O <=> cis-3-Chloroacrylic acid + 2 H+ (R05238, EC 1.2.1.3). Catalysed by aldehyde dehydrogenase (NAD+): ECENHK_03000.
- Phenylacetaldehyde <=> Phenylacetic acid. Phenylacetaldehyde + NAD+ + H2O <=> Phenylacetic acid + NADH + H+ (R02536, EC 1.2.1.39). Catalysed by phenylacetaldehyde dehydrogenase: ECENHK_10285.
- Benzoylacetyl-CoA <=> Benzoyl-CoA. Benzoylacetyl-CoA + CoA <=> Benzoyl-CoA + Acetyl-CoA (R05506, EC 2.3.1.16). Catalysed by acetyl-CoA acyltransferase: fadI, fadA.
- Phenylpropanoate <=> cis-3-(Carboxy-ethyl)-3,5-cyclo-hexadiene-1,2-diol. Phenylpropanoate + Oxygen + NADH + H+ <=> cis-3-(Carboxy-ethyl)-3,5-cyclo-hexadiene-1,2-diol + NAD+ (R06782, EC 1.14.12.19). Catalysed by 3-phenylpropionate/trans-cinnamate dioxygenase ferredoxin reductase component: ECENHK_18450.
- cis-2-Chloro-4-carboxymethylenebut-2-en-1,4-olide <=> 2-Chloromaleylacetate. cis-2-Chloro-4-carboxymethylenebut-2-en-1,4-olide + H2O <=> 2-Chloromaleylacetate (R05511, EC 3.1.1.45). Catalysed by carboxymethylenebutenolidase: ECENHK_21200.
- trans-4-Carboxymethylenebut-2-en-4-olide <=> 2-Maleylacetate. trans-4-Carboxymethylenebut-2-en-4-olide + H2O <=> 2-Maleylacetate (R06838, EC 3.1.1.45). Catalysed by carboxymethylenebutenolidase: ECENHK_21200.
- D-Mannonate <=> 2-Dehydro-3-deoxy-D-gluconate. D-Mannonate <=> 2-Dehydro-3-deoxy-D-gluconate + H2O (R05606, EC 4.2.1.8). Catalysed by mannonate dehydratase: ECENHK_15125; mannonate dehydratase: ECENHK_10185.
- 2,5-Dichloro-carboxymethylenebut-2-en-4-olide <=> 2,5-Dichloro-4-oxohex-2-enedioate. 2,5-Dichloro-carboxymethylenebut-2-en-4-olide + H2O <=> 2,5-Dichloro-4-oxohex-2-enedioate (R06835, EC 3.1.1.45). Catalysed by carboxymethylenebutenolidase: ECENHK_21200.
- 1-Hydroxymethylnaphthalene <=> 1-Naphthaldehyde. 1-Hydroxymethylnaphthalene + NAD+ <=> 1-Naphthaldehyde + NADH + H+ (R06917, EC 1.1.1.1). Catalysed by alcohol dehydrogenase: ECENHK_05880; S-(hydroxymethyl)glutathione dehydrogenase / alcohol dehydrogenase: ECENHK_10740; acetaldehyde dehydrogenase / alcohol dehydrogenase: ECENHK_12810; alcohol dehydrogenase, propanol-preferring: ECENHK_11405.
- (2-Naphthyl)methanol <=> 2-Naphthaldehyde. (2-Naphthyl)methanol + NAD+ <=> 2-Naphthaldehyde + NADH + H+ (R06927, EC 1.1.1.1). Catalysed by alcohol dehydrogenase: ECENHK_05880; S-(hydroxymethyl)glutathione dehydrogenase / alcohol dehydrogenase: ECENHK_10740; acetaldehyde dehydrogenase / alcohol dehydrogenase: ECENHK_12810; alcohol dehydrogenase, propanol-preferring: ECENHK_11405.
- alpha-Oxo-benzeneacetic acid <=> Benzaldehyde. alpha-Oxo-benzeneacetic acid <=> Benzaldehyde + CO2 (R01764, EC 4.1.1.7). Catalysed by benzoylformate decarboxylase: ECENHK_05830.
- Trinitrotoluene <=> 4-Hydroxylamino-2,6-dinitrotoluene. Trinitrotoluene + 2 NADPH + 2 H+ <=> 4-Hydroxylamino-2,6-dinitrotoluene + 2 NADP+ + H2O (R08014, EC 1.-.-.-). Catalysed by nitroreductase / dihydropteridine reductase: ECENHK_05685.
- Trinitrotoluene <=> 4-Hydroxylamino-2,6-dinitrotoluene. Trinitrotoluene + 2 NADH + 2 H+ <=> 4-Hydroxylamino-2,6-dinitrotoluene + 2 NAD+ + H2O (R08017, EC 1.-.-.-). Catalysed by nitroreductase / dihydropteridine reductase: ECENHK_05685.
- Trinitrotoluene <=> 2-Hydroxylamino-4,6-dinitrotoluene. Trinitrotoluene + 2 NADH + 2 H+ <=> 2-Hydroxylamino-4,6-dinitrotoluene + 2 NAD+ + H2O (R08042, EC 1.-.-.-). Catalysed by nitroreductase / dihydropteridine reductase: ECENHK_05685.
- Nerol <=> cis-Citral. Nerol + NADP+ <=> cis-Citral + NADPH + H+ (R08083, EC 1.1.1.183). Catalysed by alcohol/geraniol dehydrogenase (NADP+): ECENHK_19800.
- 5-Fluoromuconolactone <=> 2-Maleylacetate. 5-Fluoromuconolactone + H2O <=> 2-Maleylacetate + Hydrofluoric acid (R08120, EC 3.1.1.45). Catalysed by carboxymethylenebutenolidase: ECENHK_21200.
- 4-Fluoromuconolactone <=> 2-Maleylacetate. 4-Fluoromuconolactone + H2O <=> 2-Maleylacetate + Hydrofluoric acid (R08121, EC 3.1.1.45). Catalysed by carboxymethylenebutenolidase: ECENHK_21200.
- 2,3,5-Trichlorodienelactone <=> 2,3,5-Trichloromaleylacetate. 2,3,5-Trichlorodienelactone + H2O <=> 2,3,5-Trichloromaleylacetate (R09136, EC 3.1.1.45). Catalysed by carboxymethylenebutenolidase: ECENHK_21200.
- 3-Chloro-2-methyldienelactone <=> 3-Chloro-2-methylmaleylacetate. 3-Chloro-2-methyldienelactone + H2O <=> 3-Chloro-2-methylmaleylacetate (R09220, EC 3.1.1.45). Catalysed by carboxymethylenebutenolidase: ECENHK_21200.
- 2-Chloro-5-methyl-cis-dienelactone <=> 2-Chloro-5-methylmaleylacetate. 2-Chloro-5-methyl-cis-dienelactone + H2O <=> 2-Chloro-5-methylmaleylacetate (R09222, EC 3.1.1.45). Catalysed by carboxymethylenebutenolidase: ECENHK_21200.
- Gallate <=> 1,2,3-Trihydroxybenzene. Gallate <=> 1,2,3-Trihydroxybenzene + CO2 (R03247, EC 4.1.1.59). Catalysed by gallate decarboxylase subunit C: ECENHK_11240.
- 1D-chiro-Inositol <=> 1-Keto-D-chiro-inositol. 1D-chiro-Inositol + NAD+ <=> 1-Keto-D-chiro-inositol + NADH + H+ (R09951, EC 1.1.1.369). Catalysed by myo-inositol 2-dehydrogenase / D-chiro-inositol 1-dehydrogenase: ECENHK_16345.
- Methanesulfonic acid <=> Sulfite. Methanesulfonic acid + Reduced FMN + Oxygen <=> FMN + Sulfite + H2O + Formaldehyde (R10206, EC 1.14.14.34, 1.14.14.5). Catalysed by FMN reductase: ECENHK_07775; alkanesulfonate monooxygenase: ECENHK_07765.
- Oxamate <=> Ammonia + Oxalate. Oxamate + H2O <=> Oxalate + Ammonia (R11617, EC 3.5.1.126). Catalysed by oxamate amidohydrolase: ECENHK_08050.
- 3,24-Dioxocholest-4-en-26-oyl-CoA <=> 3-Oxochol-4-en-24-oyl-CoA. 3,24-Dioxocholest-4-en-26-oyl-CoA + CoA <=> 3-Oxochol-4-en-24-oyl-CoA + Propanoyl-CoA (R13467, EC 2.3.1.16). Catalysed by acetyl-CoA acyltransferase: fadI, fadA.
- 3,22-Dioxochol-4-en-24-oyl-CoA <=> 3-Oxopregnene-20-carboxyl-CoA. 3,22-Dioxochol-4-en-24-oyl-CoA + CoA <=> 3-Oxopregnene-20-carboxyl-CoA + Acetyl-CoA (R13471, EC 2.3.1.16). Catalysed by acetyl-CoA acyltransferase: fadI, fadA.
- 3-[(3aS,4S,5R,7aS)-5-Hydroxy-7a-methyl-1-oxooctahydro-1H-inden-4-yl]-3-oxopropanoyl-CoA <=> (3aS,4S,5R,7aS)-5-Hydroxy-7a-methyl-1-oxooctahydro-1H-indene-4-carboxyl-CoA + Acetyl-CoA. 3-[(3aS,4S,5R,7aS)-5-Hydroxy-7a-methyl-1-oxooctahydro-1H-inden-4-yl]-3-oxopropanoyl-CoA + CoA <=> (3aS,4S,5R,7aS)-5-Hydroxy-7a-methyl-1-oxooctahydro-1H-indene-4-carboxyl-CoA + Acetyl-CoA (R13479, EC 2.3.1.16). Catalysed by acetyl-CoA acyltransferase: fadI, fadA.
- 9-Carboxy-6-methyl-3,7-dioxononanoyl-CoA <=> 7-Carboxy-4-methyl-5-oxoheptanoyl-CoA. 9-Carboxy-6-methyl-3,7-dioxononanoyl-CoA + CoA <=> 7-Carboxy-4-methyl-5-oxoheptanoyl-CoA + Acetyl-CoA (R13483, EC 2.3.1.16). Catalysed by acetyl-CoA acyltransferase: fadI, fadA.

Other genes on the map
- ECENHK_18075: 5-keto-4-deoxyuronate isomerase [K01815; EC 5.3.1.17]

Name of this pathway: Microbial metabolism in diverse environments - Enterobacter kobei ENHKU01
KEGG pathway eno01120

Modules complete in this genome
- Pentose phosphate pathway (Pentose phosphate cycle) (M00004)
- Pentose phosphate pathway, oxidative phase, glucose-6P => ribulose-5P (M00006)
- Pentose phosphate pathway, non-oxidative phase, fructose-6P => ribose-5P (M00007)
- Entner-Doudoroff pathway, glucose-6P => glyceraldehyde-3P + pyruvate (M00008)
- Assimilatory sulfate reduction, sulfate => H2S (M00176)
- Homoprotocatechuate degradation, homoprotocatechuate => 2-oxohept-3-enedioate (M00533)
- Ascorbate degradation, ascorbate => D-xylulose-5P (M00550)
- Assimilatory nitrate reduction, nitrate => ammonia (M00531)
- Dissimilatory nitrate reduction, nitrate => ammonia (M00530)
- Galacturonate degradation, bacteria, galacturonate => pyruvate + glyceraldehyde-3P (M00631)
- Phosphate acetyltransferase-acetate kinase pathway, acetyl-CoA => acetate (M00579)
- CAM (Crassulacean acid metabolism), dark (M00168)
- Phenylacetate degradation, phenylaxetate => acetyl-CoA/succinyl-CoA (M00878)
